One subsystem of AGORA2 Acinetobacter baumannii OIFC338, a genome-scale metabolic model of Acinetobacter baumannii OIFC338, version 2.01: 5 reactions and 3 genes.

reaction | equation | compartment | EC | gene rule | PMID
nitric oxide dioxygenase | NADH + 2 Nitric oxide + 2 O2 → H+ + NAD+ + 2 Nitrate | cytosol | 1.14.12.17 | 903934.3.257_87.peg | -
nitrate reductase NADH | H+ + NADH + Nitrate → H2O + NAD+ + Nitrite | cytosol | 1.7.1.1 | 903934.3.2712_34.peg | -
nitrate reductase NADPH | H+ + NADPH + Nitrate → H2O + NADP+ + Nitrite | cytosol | 1.7.1.3 | 903934.3.2712_34.peg | -
nitric oxide dioxygenase | NADPH + 2 Nitric oxide + 2 O2 → H+ + NADP+ + 2 Nitrate | cytosol | 1.14.12.17 | 903934.3.257_87.peg | -
Ureidoglycolate hydrolase | H2O + 2 H+ + (-)-Ureidoglycolate → CO2 + glyoxylate + 2 Ammonium | cytosol | 3.5.3.19 | ACIN7338_RS17745 | -

Genes: 903934.3.257_87.peg, 903934.3.2712_34.peg, ACIN7338_RS17745

Subsystem: Nitrogen metabolism